Stanieria-Cyanosphaera (paromita98/RECONSTRUCTION-OF-GENOME-SCALE-METABOLIC-MODEL): L-aspartate degradation II
Organism: Stanieria cyanosphaera
7 reactions and 2 genes.

reaction | equation | compartment | EC | gene rule | PMID
rxn00260_c0: L-Aspartate:2-oxoglutarate aminotransferase | 2-Oxoglutarate + L-Aspartate <-> L-Glutamate + Oxaloacetate | cytosol | 2.6.1.1 | NC_019748_1_1946043_1944889 | -
rxn00493_c0: L-Phenylalanine:2-oxoglutarate aminotransferase | 2-Oxoglutarate + L-Phenylalanine <-> L-Glutamate + Phenylpyruvate | cytosol | 2.6.1.1, 2.6.1.57, 2.6.1.27 | NC_019748_1_1946043_1944889 or NC_019748_1_3324327_3325463 | -
rxn00527_c0: L-Tyrosine:2-oxoglutarate aminotransferase | 2-Oxoglutarate + L-Tyrosine <-> L-Glutamate + p-hydroxyphenylpyruvate | cytosol | 2.6.1.1 | NC_019748_1_1946043_1944889 or NC_019748_1_3324327_3325463 | -
rxn00647_c0: L-Cysteine:2-oxoglutarate aminotransferase | 2-Oxoglutarate + L-Cysteine <-> L-Glutamate + Mercaptopyruvate | cytosol | 2.6.1.1 | NC_019748_1_1946043_1944889 | -
rxn01757_c0: L-Cysteate:2-oxoglutarate aminotransferase | 2-Oxoglutarate + L-Cysteate <-> L-Glutamate + 3-Sulfopyruvate | cytosol | 2.6.1.1 | NC_019748_1_1946043_1944889 | -
rxn01906_c0: 3-Sulfino-L-alanine:2-oxoglutarate aminotransferase | 2-Oxoglutarate + 3-Sulfinoalanine <-> L-Glutamate + 3-Sulfinopyruvate | cytosol | 2.6.1.1 | NC_019748_1_1946043_1944889 | -
rxn15507_c0: L-erythro-4-Hydroxyglutamate:2-oxoglutarate aminotransferase | 2-Oxoglutarate + (2S,4R)-2-amino-4-hydroxypentanedioate <-> L-Glutamate + (2R)-2-hydroxy-4-oxopentanedioate | cytosol | 2.6.1.1 | NC_019748_1_1946043_1944889 | -